One subsystem of Path2Models BMID000000141829, a genome-scale metabolic model of Proteus mirabilis (strain HI4320): 14 reactions and 14 genes.
The model assigns no subsystems; reactions are grouped by the KEGG pathway of their KEGG reaction, so a group may be only a fragment of its pathway. Arrows are two-way because the pipeline did not curate directions.

1. L-cysteine:[ThiI] sulfurtransferase, EC 2.8.1.7
   L-cysteine zwitterion + [Enzyme]-cysteine <=> L-alanine zwitterion + [Enzyme]-S-sulfanylcysteine  (intracellular)
   Genes: sufS or PMI_RS09180
   KEGG R07460

2. R07461
   [Enzyme]-S-sulfanylcysteine + C15813 <=> C15814  (intracellular)
   Genes: thiI
   KEGG R07461

3. ATP:4-amino-2-methyl-5-phosphomethylpyrimidine phosphotransferase, EC 2.7.4.7
   2-Methyl-4-amino-5-hydroxymethylpyrimidine diphosphate + ADP <=> ATP + 4-amino-2-methyl-5-phosphonatomethylpyrimidine(2-)  (intracellular)
   Genes: thiD or MetaCyc_GJIW_1610_MONOMER
   KEGG R04509

4. ATP:4-amino-5-hydroxymethyl-2-methylpyrimidine 5-phosphotransferase, EC 2.7.1.49
   H(+) + ADP + 4-amino-2-methyl-5-phosphonatomethylpyrimidine(2-) <=> ATP + 4-amino-5-hydroxymethyl-2-methylpyrimidine  (intracellular)
   Genes: thiD or MetaCyc_GJIW_1610_MONOMER
   KEGG R03471

5. R03472
   4-amino-5-hydroxymethyl-2-methylpyrimidine <=> 5-amino-1-(5-phosphonato-D-ribosyl)imidazol-3-ium  (intracellular)
   Genes: thiC
   KEGG R03472

6. 2-methyl-4-amino-5-hydroxymethylpyrimidine-diphosphate:4-methyl-5-(2-phosphoethyl)-thiazole 2-methyl-4-aminopyridine-5-methenyltransferase, EC 2.5.1.3
   H(+) + 2-Methyl-4-amino-5-hydroxymethylpyrimidine diphosphate + 4-methyl-5-(2-phosphonatooxyethyl)thiazole(2-) <=> diphosphate(3-) + thiamine(1+) monophosphate(2-)  (intracellular)
   Genes: thiE or MetaCyc_GJIW_2833_MONOMER
   KEGG R03223

7. ATP:[ThiS] adenylyltransferase, EC 2.7.7.73
   diphosphate(3-) + C15813 <=> C15810 + ATP  (intracellular)
   Genes: PMI_RS13725
   KEGG R07459

8. ATP:thiamin-phosphate phosphotransferase, EC 2.7.4.16
   ATP + thiamine(1+) monophosphate(2-) <=> ADP + Thiamine diphosphate  (intracellular)
   Genes: thiL or MetaCyc_GJIW_83_MONOMER
   KEGG R00617

9. Thiamin diphosphate phosphohydrolase, EC 3.6.1.15
   H2O + Thiamine diphosphate <=> H(+) + thiamine(1+) monophosphate(2-) + phosphate  (intracellular)
   Genes: thiL
   KEGG R00615

10. ATP:thiamine phosphotransferase, EC 2.7.1.89
   H(+) + thiamine(1+) monophosphate(2-) + ADP <=> ATP + Thiamine  (intracellular)
   Genes: PMI_RS04280
   KEGG R02134

11. thiamin monophosphate phosphohydrolase, EC 3.1.3.-
   H2O + thiamine(1+) monophosphate(2-) <=> phosphate + Thiamine  (intracellular)
   Genes: PMI_RS04280
   KEGG R02135

12. 1-Deoxy-D-xylulose-5-phosphate pyruvate-lyase (carboxylating), EC 2.2.1.7
   H(+) + pyruvate + D-glyceraldehyde 3-phosphate <=> CO(2) + 1-deoxy-D-xylulose 5-phosphate(2-)  (intracellular)
   Genes: dxs or MetaCyc_GJIW_93_MONOMER
   KEGG R05636

13. ATP:4-methyl-5-(2-hydroxyethyl)-thiazole 2-phosphotransferase, EC 2.7.1.50
   H(+) + ADP + 4-methyl-5-(2-phosphonatooxyethyl)thiazole(2-) <=> ATP + 5-(2-hydroxyethyl)-4-methylthiazole  (intracellular)
   KEGG R04448

14. 2-(2-carboxy-4-methylthiazol-5-yl)ethyl phosphate isomerase, EC 5.3.99.10
   2-(2-carboxy-4-methylthiazol-5-yl)ethyl phosphate <=> (R,Z)- 2-(2-carboxy-4-methylthiazol-5(2H)-ylidene)ethyl phosphate  (intracellular)
   KEGG R09977

Genes: thiL, MetaCyc_GJIW_83_MONOMER, PMI_RS04280, thiI, sufS, PMI_RS09180, PMI_RS13725, thiC, thiD, MetaCyc_GJIW_1610_MONOMER, thiE, MetaCyc_GJIW_2833_MONOMER, dxs, MetaCyc_GJIW_93_MONOMER

Subsystem: Thiamine metabolism